miBC2022_Pumilibacter_muris_CLA_AA_M08-draft (thh32/MiMiC2): putrescine degradation I
Organism: an organism or community that the file does not name
4 reactions and 2 genes.

1. 3-aminopropanal:NAD+ oxidoreductase, EC 1.2.1.3, 1.1.1.70
   2 H+ + NADH + beta-Alanine ⇌ H2O + NAD + 3-Aminopropanal  (cytosol)
   Genes: NODE_4_length_220726_cov_371.739609_109329_111899

2. putrescine:2-oxoglutarate aminotransferase, EC 2.6.1.82
   2-Oxoglutarate + Putrescine → L-Glutamate + 4-Aminobutanal  (cytosol)
   Genes: NODE_5_length_212698_cov_356.816241_26456_27637

3. 4-aminobutanal:NAD+ 1-oxidoreductase, EC 1.2.1.3, 1.1.1.70
   H2O + NAD + 4-Aminobutanal → 2 H+ + NADH + GABA  (cytosol)
   Genes: NODE_4_length_220726_cov_371.739609_109329_111899

4. rxn05118, EC 2.6.1.82
   4-Aminobutanal ⇌ H2O + 1-Pyrroline  (cytosol)
   Genes: NODE_5_length_212698_cov_356.816241_26456_27637